AGORA2 Salmonella enterica subsp enterica serovar Enteritidis str 648899 3 17: CoA synthesis
Organism: Salmonella enterica subsp enterica serovar Enteritidis str 648899 3 17
13 reactions and 12 genes.

reaction | equation | compartment | EC | gene rule | PMID
ATP:Pantothenate 4-Phosphotransferase | ATP + pantetheine ⇌ ADP + proton + Pantetheine 4-phosphate | cytosol | 2.7.1.33 | 984221.3.4191_7.peg | -
Phosphopantetheine Adenylyltransferase (Ec 2.7.7.3) | ATP + proton + Pantetheine 4-phosphate → Dephospho-CoA + Diphosphate | cytosol | - | 984221.3.2039_15.peg | -
Dephospho Coenzyme A Kinase | ATP + Dephospho-CoA → ADP + Coenzyme A + proton | cytosol | 2.7.1.24 | 984221.3.4385_12.peg | -
2 dehydropantoate formaldehyde lyase 3 methyl 2 oxobutanoate forming | 2-Dehydropantoate ⇌ 3-methyl-2-oxobutanoate + formaldehyde | cytosol | - | SEEE9317_RS35865 | -
3-methyl-2-oxobutanoate hydroxymethyltransferase | 3-methyl-2-oxobutanoate + Water + 5,10-Methylenetetrahydrofolate → 2-Dehydropantoate + 5,6,7,8-Tetrahydrofolate | cytosol | 2.1.2.11 | 984221.3.4434.peg | -
2-dehydropantoate 2-reductase | 2-Dehydropantoate + proton + Nicotinamide adenine dinucleotide phosphate - reduced → Nicotinamide adenine dinucleotide phosphate + (R)-Pantoate | cytosol | 1.1.1.169 | 984221.3.3978.peg or 984221.3.4715.peg | -
pantothenate synthase | beta-alanine + ATP + (R)-Pantoate → AMP + proton + (R)-Pantothenate + Diphosphate | cytosol | 6.3.2.1 | 984221.3.4433.peg | -
Pantothenate Kinase | ATP + (R)-Pantothenate → D-4-Phosphopantothenate + ADP + proton | cytosol | 2.7.1.33 | 984221.3.4191_7.peg | -
Phosphopantothenate-Cysteine Ligase | D-4-Phosphopantothenate + ATP + L-cysteine → N-((R)-4-Phosphopantothenoyl)-L-cysteine + AMP + proton + Diphosphate | cytosol | 6.3.2.-, 6.3.2.5 | SEEE9317_RS34415 | -
Phosphopantothenoylcysteine Decarboxylase | N-((R)-4-Phosphopantothenoyl)-L-cysteine + proton → Carbon dioxide + Pantetheine 4-phosphate | cytosol | 4.1.1.36 | 984221.3.2044.peg | -
(R)-4-Phosphopantothenate:L-Cysteine Ligase Ec:6.3.2.5 | D-4-Phosphopantothenate + CTP + L-cysteine → N-((R)-4-Phosphopantothenoyl)-L-cysteine + CMP + proton + Diphosphate | cytosol | 6.3.2.5 | 984221.3.2044.peg | -
acyl-carrier protein synthase | apoprotein + Coenzyme A → acyl carrier protein + proton + adenosine 3,5-bismonophosphate(4-) | cytosol | 2.7.8.7 | SEEE9317_RS46810 | -
[acyl-carrier-protein] phosphodiesterase | acyl carrier protein + Water → apoprotein + proton + Pantetheine 4-phosphate | cytosol | 3.1.4.14 | SEEE9317_RS43520 | -